One subsystem of AGORA2 Salmonella enterica subsp enterica serovar Enteritidis str 50 3079, a genome-scale metabolic model of Salmonella enterica subsp enterica serovar Enteritidis str 50 3079, version 2.01: 3 reactions and 7 genes.

reaction | equation | compartment | EC | gene rule | PMID
Superoxide Dismutase | 2 H+ + 2 superoxide -> Hydrogen peroxide + O2 | cytosol | 1.15.1.1 | SEEE3079_RS39675 or SEEE3079_RS35240 or (SEEE3079_RS35285 or SEEE3079_RS45325) | -
hydrogen peroxide reductase (thioredoxin) | Hydrogen peroxide + Reduced thioredoxin -> 2 H2O + Oxidized thioredoxin | cytosol | 1.11.1.7 | SEEE3079_RS24325 | -
Hydrogen-Peroxide:Hydrogen-Peroxide Oxidoreductase Ec:1.11.1.6 | 2 Hydrogen peroxide -> 2 H2O + O2 | cytosol | 1.11.1.6 | SEEE3079_RS39945 or SEEE3079_RS34700 | -

Subsystem: ROS detoxification